One subsystem of B_fragilis_NCTC9343 (cumbof/muODE), a genome-scale metabolic model of an organism or community that the file does not name: 5 reactions and 3 genes.

1. N6-(1,2-dicarboxyethyl)AMP AMP-lyase (fumarate-forming), EC 4.3.2.2
   Adenylosuccinate ⇌ AMP + Fumarate  (cytosol)
   Genes: NC_003228_3_3726

2. 1-(5'-Phosphoribosyl)-5-amino-4-(N-succinocarboxamide)-imidazole AMP-lyase, EC 4.3.2.2
   SAICAR ⇌ H+ + Fumarate + AICAR  (cytosol)
   Genes: NC_003228_3_3726

3. 10-Formyltetrahydrofolate:5'-phosphoribosyl-5-amino-4-imidazolecarboxamide formyltransferase, EC 2.1.2.3
   10-Formyltetrahydrofolate + AICAR ⇌ Tetrahydrofolate + FAICAR  (cytosol)
   Genes: NC_003228_3_3846

4. IMP 1,2-hydrolase (decyclizing), EC 3.5.4.10
   H2O + IMP ⇌ FAICAR  (cytosol)
   Genes: NC_003228_3_3846

5. 1-(5-Phosphoribosyl)-5-amino-4-carboxyimidazole:L-aspartate ligase (ADP-forming), EC 6.3.2.6
   ATP + L-Aspartate + 5'-Phosphoribosyl-4-carboxy-5-aminoimidazole → H+ + ADP + Phosphate + SAICAR  (cytosol)
   Genes: NC_003228_3_800

Subsystem: inosine-5'-phosphate biosynthesis I